Glycine, serine and threonine metabolism in Buchnera aphidicola str. APS (Acyrthosiphon pisum)
Subsystem of KBase model GCF_000009605.1, a genome-scale metabolic model of Buchnera aphidicola str. APS (Acyrthosiphon pisum). It holds 12 reactions and 8 genes.
The model file names no subsystems; reactions are grouped by the subsystem or pathway that their identifiers have in BiGG, VMH, KEGG or MetaCyc, so a group may be only a fragment of its pathway.

- ATP + L-Aspartate <=> ADP + 4-Phospho-L-aspartate in the cytosol. ATP:L-aspartate 4-phosphotransferase (EC 2.7.2.4), encoded by BU194.
- NADPH + H+ + 4-Phospho-L-aspartate => NADP + Phosphate + L-Aspartate4-semialdehyde in the cytosol. L-Aspartate-4-semialdehyde:NADP+ oxidoreductase (phosphorylating) (EC 1.2.1.11), encoded by BU448.
- NAD + L-Homoserine <=> NADH + H+ + L-Aspartate4-semialdehyde in the cytosol. L-Homoserine:NAD+ oxidoreductase (EC 1.1.1.3), encoded by BU194.
- NADP + L-Homoserine <=> NADPH + H+ + L-Aspartate4-semialdehyde in the cytosol. L-Homoserine:NADP+ oxidoreductase (EC 1.1.1.3), encoded by BU194.
- H2O + Glycine + 5-10-Methylenetetrahydrofolate <=> L-Serine + Tetrahydrofolate in the cytosol. 5,10-Methylenetetrahydrofolate:glycine hydroxymethyltransferase (EC 2.1.2.1), encoded by BU289.
- L-Serine + Indoleglycerol phosphate => H2O + L-Tryptophan + Glyceraldehyde3-phosphate in the cytosol. L-serine hydro-lyase [adding 1-C-(indol-3-yl)glycerol 3-phosphate; L-tryptophan and glyceraldehyde-3-phosphate-forming] (EC 4.2.1.20), encoded by BU277 and BU278.
- ATP + L-Homoserine <=> ADP + H+ + O-Phospho-L-homoserine in the cytosol. ATP:L-homoserine O-phosphotransferase (EC 2.7.1.39), encoded by BU193.
- H2O + O-Phospho-L-homoserine => Phosphate + L-Threonine in the cytosol. O-phospho-L-homoserine phosphate-lyase (adding water;L-threonine-forming) (EC 4.2.3.1, 4.2.99.2), encoded by BU192.
- L-Threonine => NH3 + 2-Oxobutyrate in the cytosol. L-threonine ammonia-lyase (2-oxobutanoate-forming) (EC 4.3.1.19), no gene assigned.
- 2-Oxoglutarate + phosphoserine <=> L-Glutamate + 3-Phosphonooxypyruvate in the cytosol. 3-Phosphoserine:2-oxoglutarate aminotransferase (EC 2.6.1.52), encoded by BU312.
- Glycine + H+ + Succinyl-CoA => CoA + CO2 + 5-Aminolevulinate in the cytosol. Succinyl-CoA:glycine C-succinyl-transferase(decarboxylating) (EC 2.3.1.37), no gene assigned.
- NH3 + Pyruvate => L-Serine in the cytosol. L-serine ammonia-lyase (EC 4.2.1.13, 4.3.1.17, 4.3.1.19), no gene assigned.